One subsystem of 128944.3 (emmamglass/ProbioticsAndWomensHealth), a genome-scale metabolic model of Aerococcus urinaehominis: 8 reactions and 9 genes.
The model file names no subsystems; reactions are grouped by the subsystem or pathway that their identifiers have in BiGG, VMH, KEGG or MetaCyc, so a group may be only a fragment of its pathway.
Gene identifiers with a prefix, such as sagp:V193_04415, appear to be sequence matches in KEGG and can belong to other species.

- 5'-Deoxy-5-fluorocytidine + H2O + H+ <-> Doxifluridine + NH3 in the cytosol. 5'-deoxy-5-fluorocytidine aminohydrolase (EC 3.5.4.5), encoded by sagp:V193_04415.
- 6-Methylmercaptopurine + PRPP <-> 6-Methylthioinosine-5'-monophosphate + PPi + H+ in the cytosol. 6-Methylthiopurine 5'-Monophosphate Ribonucleotide:Diphosphate Phospho-D-Ribosyltransferase (EC 2.4.2.8), encoded by auh:AWM75_03710 or auh:AWM75_00875.
- Mercaptopurine + PRPP <-> 6-Thioinosine 5'-monophosphate + PPi + H+ in the cytosol. 6-Thioinosine 5'-Monophosphate:Diphosphate Phospho-D-Ribosyltransferase (EC 2.4.2.8), encoded by auh:AWM75_03710 or auh:AWM75_00875.
- 6-Thioinosine 5'-monophosphate + H2O + NAD <-> 6-Thioxanthine 5'-monophosphate + NADH + H+ in the cytosol. 6-thioinosine 5'-monophosphate:NAD+ oxidoreductase (EC 1.1.1.205), encoded by gjf:M493_00275 or ppac:PAP_00535 or mvu:Metvu_1243.
- H2O + ATP + L-Glutamine + 6-Thioxanthine 5'-monophosphate <-> 6-Thioguanosine monophosphate + PPi + AMP + L-Glutamate + 3 H+ in the cytosol. 6-Thioxanthine 5'-Monophosphate:L-Glutamine Amido-Ligase (Amp-Forming) (EC 6.3.5.2), encoded by auh:AWM75_07525.
- Thioguanine + PRPP <-> 6-Thioguanosine monophosphate + PPi + H+ in the cytosol. 6-Thioguanosine Monophosphate:Diphosphate Phospho-D-Ribosyltransferase (EC 2.4.2.8), encoded by auh:AWM75_03710 or auh:AWM75_00875.
- 5-Fluorouridine + ATP <-> 5-Fluorouridine monophosphate + ADP + H+ in the cytosol. ATP:5-fluorouridine 5'-phosphotransferase (EC 2.7.1.48), encoded by auh:AWM75_07220.
- Floxuridine + ATP <-> 5-Fluorodeoxyuridine monophosphate + ADP + H+ in the cytosol. ATP:5-fluorodeoxyuridine 5'-phosphotransferase (EC 2.7.1.21), encoded by auh:AWM75_01500.

Subsystem: Drug metabolism - other enzymes